Metabolism of terpenoids and polyketides: Carotenoid biosynthesis in an organism or community that the file does not name
Subsystem of iRJ1321_auto (svooss/iSO1949_N_oceanica-GEM), a genome-scale metabolic model of an organism or community that the file does not name. It holds 26 reactions and 23 genes.

reaction | equation | compartment | EC | gene rule | PMID
9-cis-epoxycarotenoid dioxygenase | Oxygen + 9-cis-Neoxanthin => Xanthoxin + (3S,5R,6R)-3,5-Dihydroxy-6,7-didehydro-5,6-dihydro-12-apo-beta-caroten-12-al | chloroplast | 1.13.11.51 | Naga_101940g1 or Naga_100022g32 | -
9-cis-epoxycarotenoid dioxygenase | Oxygen + 9-cis-epoxycarotenoid => Xanthoxin + 12-apo-carotenal | chloroplast | 1.13.11.51 | Naga_101940g1 or Naga_100022g32 | -
geranylgeranyl-diphosphate:geranylgeranyl-diphosphate geranylgeranyltransferase | 2 Geranylgeranyl diphosphate => Diphosphate + Prephytoene diphosphate | cytoplasm | 2.5.1.32, 2.5.1.99 | Naga_100052g15 | -
geranylgeranyl-diphosphate:geranylgeranyl-diphosphate geranylgeranyltransferase | 2 Geranylgeranyl diphosphate => Diphosphate + Prephytoene diphosphate | chloroplast | 2.5.1.32, 2.5.1.99 | Naga_100052g15 | -
phytoene synthase | Prephytoene diphosphate => Diphosphate + 15-cis-Phytoene | chloroplast | - | Naga_100052g15 | -
phytoene desaturase | oxidized plastoquinone + 15-cis-Phytoene => reduced plastoquinone + all-trans-Phytofluene | chloroplast | - | Naga_100161g10 | -
phytoene desaturase (2) | oxidized plastoquinone + all-trans-Phytofluene <=> reduced plastoquinone + zeta-Carotene | chloroplast | - | Naga_100161g10 or Naga_100200g6 | -
Neurosporene oxidoreductase | Oxygen + reduced plastoquinone + Neurosporene <=> 2 Water + oxidized plastoquinone + Lycopene | chloroplast | - | Naga_100427g4 | -
lycopene cyclase (delta-carotene producing) | Lycopene <=> delta-Carotene | chloroplast | - | Naga_100005g43 | -
lycopene cyclase (alpha-carotene producing) | delta-Carotene <=> alpha-Carotene | chloroplast | - | Naga_100005g43 | -
alpha-carotene hydroxylase (alpha-cryptoxanthin forming) | Proton + Reduced nicotinamide adenine dinucleotide phosphate + Oxygen + alpha-Carotene => Water + Nicotinamide adenine dinucleotide phosphate + alpha-Cryptoxanthin | chloroplast | 1.14.13.- | Naga_100003g163 or Naga_100005g26 or Naga_100006g75 or Naga_100013g92 or Naga_100031g36 or Naga_100043g23 or Naga_100403g3 or Naga_100605g1 or Naga_100900g1 or Naga_101049g3 or Naga_102369g1 | -
beta-ring hydroxylase | Proton + Reduced nicotinamide adenine dinucleotide phosphate + Oxygen + alpha-Carotene => Water + Nicotinamide adenine dinucleotide phosphate + 3-Hydroxy-alpha-carotene | chloroplast | 1.14.99.- | Naga_100067g26 | -
lycopene beta-cyclase | Lycopene => gamma-Carotene | chloroplast | 5.5.1.19 | Naga_100005g43 | -
lycopene beta-cyclase | gamma-Carotene => beta-Carotene | chloroplast | 5.5.1.19 | Naga_100005g43 | -
Beta-carotene, NADH:oxygen 3-oxidoreductase (zeaxanthin forming) | 2 Proton + 2 Reduced nicotinamide adenine dinucleotide + 2 Oxygen + Lycopene => 2 Water + 2 Nicotinamide adenine dinucleotide + Zeaxanthin | chloroplast | 1.14.-.- | - | -
oxygen oxidoreductase | Proton + Reduced nicotinamide adenine dinucleotide phosphate + Oxygen + Zeaxanthin => Water + Nicotinamide adenine dinucleotide phosphate + Antheraxanthin | chloroplast | 1.14.13.90 | Naga_100194g2 | -
antheraxanthin:ascorbate oxidoreductase | Proton + Ascorbate + Antheraxanthin => Water + Dehydroascorbate + Zeaxanthin | chloroplast | - | Naga_100001g81 or Naga_100041g46 or Naga_100016g50 | -
oxygen oxidoreductase | Proton + Reduced nicotinamide adenine dinucleotide phosphate + Oxygen + Antheraxanthin => Water + Nicotinamide adenine dinucleotide phosphate + Violaxanthin | chloroplast | 1.14.13.90 | Naga_100194g2 | -
9-cis-violaxanthin synthesis | Violaxanthin <=> 9-cis-Violaxanthin | chloroplast | - | - | -
9-cis-epoxycarotenoid dioxygenase | Oxygen + 9-cis-Violaxanthin => Xanthoxin + (3S,5R,6S)-5,6-Epoxy-3-hydroxy-5,6-dihydro-12-apo-beta-caroten-12-al | chloroplast | 1.13.11.51 | Naga_101940g1 or Naga_100022g32 | -
violaxanthin de-epoxidase | 2 Proton + 2 Ascorbate + Violaxanthin => 2 Water + 2 Dehydroascorbate + Zeaxanthin | chloroplast | 1.23.5.1 | Naga_100016g50 or Naga_100041g46 or Naga_100001g81 | -
violaxanthin:ascorbate oxidoreductase | Proton + Ascorbate + Violaxanthin => Water + Dehydroascorbate + Antheraxanthin | chloroplast | - | Naga_100001g81 or Naga_100041g46 or Naga_100016g50 | -
9,9'-dicis-zeta-carotene desaturase | 2 reduced plastoquinone + 7,9,7,9-tetracis-Lycopene <=> 2 oxidized plastoquinone + 9,9-dicis-zeta-Carotene | chloroplast | 1.3.5.6 | Naga_100200g6 | -
zeta-carotene desaturase | Oxygen + reduced plastoquinone + zeta-Carotene <=> 2 Water + oxidized plastoquinone + Neurosporene | chloroplast | - | - | -
15-cis-phytoene synthase | 2 geranylgeranyl diphosphate => 2 Diphosphate + 15-cis-Phytoene | cytoplasm | 2.5.1.32 | Naga_100052g15 | -
15-cis-phytoene synthase | 2 geranylgeranyl diphosphate => 2 Diphosphate + 15-cis-Phytoene | chloroplast | 2.5.1.32 | Naga_100052g15 | -